One subsystem of Male whole body metabolic reconstruction, Harvetta. (Digital-Metabolic-Twin-Centre/gpuGEM), a genome-scale metabolic model of Homo sapiens: 280 reactions and 100 genes (part 2 of 58).

(continued) ATP5MC1 and ATP5PD and ATP5PF and ATP5MF and ATP5ME and ATP5PB) or (ATP5MG and NSF and ATP5MC1 and ATP5MF and ATP5PD and ATP5PF and ATP5ME and ATP5PB) or (ATP5MG and NSF and ATP5PD and ATP5PF and ATP5MC2 and ATP5PB and ATP5MF and ATP5ME) or (NSF and ATP5MF and ATP5PB and ATP5PD and ATP5PF and ATP5ME and ATP5MC3 and ATP5MG) or (ATP5MG and ATP5MC2 and NSF and ATP5PD and ATP5MF and ATP5PB and ATP5PF and ATP5ME) or (NSF and ATP5MF and ATP5PB and ATP5PD and ATP5ME and ATP5MC3 and ATP5MG and ATP5PF) or (ATP5MC2 and NSF and ATP5PB and ATP5PD and ATP5ME and ATP5MG and ATP5MF and ATP5PF) or (ATP5MC3 and NSF and ATP5MF and ATP5PB and ATP5PD and ATP5ME and ATP5MG and ATP5PF) or (NSF and ATP5PD and ATP5PF and ATP5ME and ATP5MC3 and ATP5PB and ATP5MG and ATP5MF) or (NSF and ATP5PB and ATP5PF and ATP5PD and ATP5ME and ATP5MC3 and ATP5MG and ATP5MF) or (ATP5MG and NSF and ATP5PD and ATP5MF and ATP5PB and ATP5PF and ATP5MC1 and ATP5ME) or (NSF and ATP5MF and ATP5PB and ATP5PD and ATP5MC1 and ATP5ME and ATP5MG and ATP5PF) or (NSF and ATP5MF and ATP5PB and ATP5PD and ATP5ME and ATP5MG and ATP5PF and ATP5MC3) or (ATP5MG and NSF and ATP5PD and ATP5PF and ATP5MC2 and ATP5MF and ATP5ME and ATP5PB) or (ATP5MG and NSF and ATP5MC1 and ATP5MF and ATP5PB and ATP5PD and ATP5PF and ATP5ME) or (ATP5MG and ATP5MC2 and NSF and ATP5PD and ATP5PF and ATP5MF and ATP5ME and ATP5PB) or (NSF and ATP5PB and ATP5PD and ATP5PF and ATP5ME and ATP5MG and ATP5MC2 and ATP5MF) or (ATP5MG and NSF and ATP5PD and ATP5MF and ATP5PF and ATP5MC2 and ATP5PB and ATP5ME) or (ATP5MC3 and NSF and ATP5PD and ATP5ME and ATP5PB and ATP5MG and ATP5MF and ATP5PF) or (ATP5MG and ATP5MC2 and NSF and ATP5PD and ATP5MF and ATP5PF and ATP5PB and ATP5ME) or (NSF and ATP5PB and ATP5PD and ATP5ME and ATP5MG and ATP5MF and ATP5MC3 and ATP5PF) or (ATP5MC2 and NSF and ATP5PB and ATP5PD and ATP5PF and ATP5ME and ATP5MG and ATP5MF) or (ATP5MG and NSF and ATP5PD and ATP5MF and ATP5PF and ATP5MC3 and ATP5ME and ATP5PB) or (NSF and ATP5PB and ATP5PD and ATP5ME and ATP5MG and ATP5PF and ATP5MC3 and ATP5MF) or (ATP5MG and NSF and ATP5PD and ATP5MF and ATP5PB and ATP5PF and ATP5ME and ATP5MC3) or (ATP5MG and NSF and ATP5PD and ATP5MF and ATP5PB and ATP5PF and ATP5ME and ATP5MC3) or (ATP5MC3 and NSF and ATP5PB and ATP5PD and ATP5ME and ATP5MG and ATP5PF and ATP5MF) or (ATP5MC3 and ATP5MG and NSF and ATP5PD and ATP5MF and ATP5PB and ATP5PF and ATP5ME) or (NSF and ATP5PB and ATP5PD and ATP5MC1 and ATP5ME and ATP5MG and ATP5MF and ATP5PF) or (ATP5MG and NSF and ATP5PD and ATP5MF and ATP5MC3 and ATP5PF and ATP5ME and ATP5PB) or (NSF and ATP5PD and ATP5PF and ATP5ME and ATP5MC3 and ATP5PB and ATP5MG and ATP5MF) or (ATP5MG and NSF and ATP5PD and ATP5MF and ATP5PB and ATP5MC3 and ATP5PF and ATP5ME) or (ATP5MG and NSF and ATP5PD and ATP5PF and ATP5MF and ATP5ME and ATP5MC3 and ATP5PB) or (NSF and ATP5PB and ATP5PD and ATP5ME and ATP5MC3 and ATP5MG and ATP5MF and ATP5PF) or (ATP5MG and ATP5MC2 and NSF and ATP5PD and ATP5PB and ATP5PF and ATP5MF and ATP5ME) or (NSF and ATP5PF and ATP5PB and ATP5PD and ATP5MC1 and ATP5ME and ATP5MG and ATP5MF) or (ATP5MC3 and NSF and ATP5PD and ATP5PF and ATP5ME and ATP5PB and ATP5MG and ATP5MF) or (ATP5MG and ATP5MC2 and NSF and ATP5PD and ATP5MF and ATP5PF and ATP5ME and ATP5PB) or (ATP5MG and NSF and ATP5PD and ATP5PB and ATP5MF and ATP5MC3 and ATP5PF and ATP5ME) or (ATP5MG and NSF and ATP5PD and ATP5MF and ATP5PB and ATP5PF and ATP5MC3 and ATP5ME) or (NSF and ATP5PB and ATP5PD and ATP5PF and ATP5ME and ATP5MG and ATP5MC2 and ATP5MF) or (ATP5MG and NSF and ATP5PD and ATP5PB and ATP5MF and ATP5MC2 and ATP5PF and ATP5ME) or (ATP5MC3 and ATP5MG and NSF and ATP5PD and ATP5MF and ATP5PF and ATP5ME and ATP5PB) or (NSF and ATP5MF and ATP5PD and ATP5ME and ATP5PB and ATP5MG and ATP5MC2 and ATP5PF) or (NSF and ATP5PB and ATP5PD and ATP5PF and ATP5MC1 and ATP5ME and ATP5MG and ATP5MF) or (ATP5MC2 and NSF and ATP5MF and ATP5PB and ATP5PD and ATP5ME and ATP5MG and ATP5PF) or (ATP5MC3 and ATP5MG and NSF and ATP5PD and ATP5PB and ATP5PF and ATP5MF and ATP5ME) or (ATP5MC3 and ATP5MG and NSF and ATP5PD and ATP5MF and ATP5PF and ATP5ME and ATP5PB) or (ATP5MG and NSF and ATP5PD and ATP5PB and ATP5MF and ATP5MC1 and ATP5PF and ATP5ME) or (ATP5MG and NSF and ATP5PD and ATP5MF and ATP5MC2 and ATP5PB and ATP5PF and ATP5ME) or (ATP5MG and NSF and ATP5MC1 and ATP5PD and ATP5PB and ATP5MF and ATP5PF and ATP5ME) or (ATP5MC3 and ATP5MG and NSF and ATP5PD and ATP5MF and ATP5PB and ATP5PF and ATP5ME) or (ATP5MG and NSF and ATP5MC1 and ATP5PD and ATP5MF and ATP5PB and ATP5PF and ATP5ME) or (ATP5MG and NSF and ATP5PD and ATP5MF and ATP5PB and ATP5PF and ATP5MC1 and ATP5ME) or (ATP5MG and NSF and ATP5PD and ATP5MF and ATP5PF and ATP5ME and ATP5MC3 and ATP5PB) or (ATP5MC2 and NSF and ATP5PB and ATP5PD and ATP5PF and ATP5ME and ATP5MG and ATP5MF) or (ATP5MG and NSF and ATP5MC1 and ATP5PD and ATP5PB and ATP5MF and ATP5PF and ATP5ME) or (NSF and ATP5MF and ATP5PB and ATP5PD and ATP5ME and ATP5MC3 and ATP5MG and ATP5PF) or (NSF and ATP5PB and ATP5PD and ATP5ME and ATP5MC3 and ATP5MG and ATP5PF and ATP5MF) or (ATP5MG and NSF and ATP5MC1 and ATP5PB and ATP5PD and ATP5PF and ATP5MF and ATP5ME) or (ATP5MC3 and ATP5MG and NSF and ATP5PD and ATP5PB and ATP5PF and ATP5MF and ATP5ME) or (ATP5MG and NSF and ATP5PD and ATP5MF and ATP5PF and ATP5MC1 and ATP5ME and ATP5PB) or (ATP5MG and NSF and ATP5MC1 and ATP5PB and ATP5MF and ATP5PD and ATP5PF and ATP5ME) or (ATP5MC3 and NSF and ATP5MF and ATP5PD and ATP5PF and ATP5ME and ATP5PB and ATP5MG) or (ATP5MG and NSF and ATP5PD and ATP5PB and ATP5PF and ATP5MF and ATP5MC3 and ATP5ME) or (ATP5MG and NSF and ATP5PD and ATP5MF and ATP5PF and ATP5MC1 and ATP5ME and ATP5PB) or (ATP5MG and NSF and ATP5PD and ATP5PB and ATP5MF and ATP5PF and ATP5ME and ATP5MC3) or (ATP5MG and NSF and ATP5PD and ATP5MF and ATP5MC2 and ATP5PF and ATP5ME and ATP5PB) or (NSF and ATP5PB and ATP5PD and ATP5ME and ATP5MG and ATP5MC2 and ATP5MF and ATP5PF) or (NSF and ATP5MF and ATP5PB and ATP5PD and ATP5PF and ATP5ME and ATP5MG and ATP5MC3) or (ATP5MG and NSF and ATP5PD and ATP5PB and ATP5MF and ATP5MC2 and ATP5PF and ATP5ME) or (ATP5MC2 and NSF and ATP5MF and ATP5PB and ATP5PD and ATP5PF and ATP5ME and ATP5MG) or (NSF and ATP5MF and ATP5PB and ATP5PD and ATP5MC1 and ATP5ME and ATP5MG and ATP5PF) or (NSF and ATP5MF and ATP5PF and ATP5PD and ATP5ME and ATP5PB and ATP5MG and ATP5MC2) or (ATP5MG and NSF and ATP5MC1 and ATP5PD and ATP5MF and ATP5PF and ATP5ME and ATP5PB) or (ATP5MG and NSF and ATP5MC1 and ATP5PD and ATP5PF and ATP5MF and ATP5ME and ATP5PB) or (ATP5MG and NSF and ATP5PD and ATP5PF and ATP5MF and ATP5MC1 and ATP5ME and ATP5PB) or (ATP5MG and NSF and ATP5PD and ATP5MF and ATP5MC1 and ATP5PF and ATP5ME and ATP5PB) or (ATP5MG and NSF and ATP5MC1 and ATP5PD and ATP5PF and ATP5MF and ATP5ME and ATP5PB) or (ATP5MC2 and NSF and ATP5PD and ATP5ME and ATP5PB and ATP5MG and ATP5PF and ATP5MF) or (ATP5MG and NSF and ATP5PD and ATP5MF and ATP5PB and ATP5MC1 and ATP5PF and ATP5ME) or (NSF and ATP5PD and ATP5ME and ATP5MC3 and ATP5PB and ATP5MG and ATP5MF and ATP5PF) or (ATP5MG and NSF and ATP5PD and ATP5MF and ATP5PB and ATP5PF and ATP5MC3 and ATP5ME) or (ATP5MG and ATP5MC2 and NSF and ATP5PD and ATP5PB and ATP5MF and ATP5PF and ATP5ME) or (ATP5MG and NSF and ATP5PD and ATP5PB and ATP5MF and ATP5PF and ATP5MC3 and ATP5ME) or (ATP5MG and NSF and ATP5PD and ATP5PF and ATP5MF and ATP5MC3 and ATP5ME and ATP5PB) or (ATP5MG and ATP5MC2 and NSF and ATP5PD and ATP5MF and ATP5PB and ATP5PF and ATP5ME) or (ATP5MC3 and NSF and ATP5MF and ATP5PB and ATP5PD and ATP5PF and ATP5ME and ATP5MG) or (ATP5MG and NSF and ATP5PD and ATP5PB and ATP5PF and ATP5MF and ATP5ME and ATP5MC3) or (ATP5MC3 and NSF and ATP5PB and ATP5PD and ATP5ME and ATP5MG and ATP5MF and ATP5PF) or (ATP5MC3 and ATP5MG and NSF and ATP5PD and ATP5MF and ATP5PB and ATP5PF and ATP5ME) or (ATP5MC2 and NSF and ATP5PD and ATP5ME and ATP5PB and ATP5MG and ATP5MF and ATP5PF) or (NSF and ATP5PB and ATP5PD and ATP5MC1 and ATP5ME and ATP5MG and ATP5PF and ATP5MF) or (NSF and ATP5MF and ATP5PD and ATP5ME and ATP5MC3 and ATP5PB and ATP5MG and ATP5PF) or (ATP5MG and NSF and ATP5PD and ATP5MC2 and ATP5MF and ATP5PF and ATP5ME and ATP5PB) or (NSF and ATP5PF and ATP5PB and ATP5PD and ATP5ME and ATP5MG and ATP5MC3 and ATP5MF) or (ATP5MG and NSF and ATP5PD and ATP5PB and ATP5PF and ATP5MC2 and ATP5MF and ATP5ME) or (ATP5MC3 and ATP5MG and NSF and ATP5PD and ATP5MF and ATP5PF and ATP5ME and ATP5PB) or (ATP5MG and NSF and ATP5MC1 and ATP5MF and ATP5PB and ATP5PD and ATP5PF and ATP5ME) or (ATP5MC3 and ATP5MG and NSF and ATP5PD and ATP5MF and ATP5PF and ATP5ME and ATP5PB) or (ATP5MC3 and NSF and ATP5MF and ATP5PD and ATP5ME and ATP5PB and ATP5MG and ATP5PF) or (ATP5MG and ATP5MC2 and NSF and ATP5PD and ATP5PB and ATP5MF and ATP5PF and ATP5ME) or (NSF and ATP5MF and ATP5PD and ATP5ME and ATP5MC3 and ATP5PB and ATP5MG and ATP5PF) or (NSF and ATP5MF and ATP5PD and ATP5MC1 and ATP5ME and ATP5PB and ATP5MG and ATP5PF) or (NSF and ATP5MF and ATP5PD and ATP5MC1 and ATP5ME and ATP5PB and ATP5MG and ATP5PF) or (NSF and ATP5PB and ATP5PD and ATP5ME and ATP5MG and ATP5MF and ATP5MC3 and ATP5PF) or (ATP5MG and NSF and ATP5PD and ATP5MF and ATP5PF and ATP5PB and ATP5ME and ATP5MC3) or (ATP5MG and NSF and ATP5PD and ATP5MF and ATP5PB and ATP5PF and ATP5ME and ATP5MC3) or (ATP5MG and NSF and ATP5PD and ATP5PB and ATP5MF and ATP5PF and ATP5ME and ATP5MC3) or (NSF and ATP5PB and ATP5PD and ATP5MC1 and ATP5ME and ATP5MG and ATP5MF and ATP5PF) or (ATP5MG and NSF and ATP5MC1 and ATP5PD and ATP5PB and ATP5PF and ATP5MF and ATP5ME) or (ATP5MC2 and NSF and ATP5MF and ATP5PD and ATP5ME and ATP5PB and ATP5MG and ATP5PF) or (NSF and ATP5PB and ATP5PD and ATP5ME and ATP5MC3 and ATP5MG and ATP5MF and ATP5PF) or (ATP5MG and NSF and ATP5PD and ATP5PF and ATP5MF and ATP5PB and ATP5MC1 and ATP5ME) or (NSF and ATP5PB and ATP5PD and ATP5PF and ATP5ME and ATP5MC3 and ATP5MG and ATP5MF) or (NSF and ATP5PD and ATP5ME and ATP5PB and ATP5MG and ATP5MC2 and ATP5MF and ATP5PF) or (NSF and ATP5MF and ATP5PB and ATP5PD and ATP5ME and ATP5MG and ATP5PF and ATP5MC3) or (ATP5MG and ATP5MC2 and NSF and ATP5PD and ATP5MF and ATP5PF and ATP5ME and ATP5PB) or (ATP5MG and NSF and ATP5PD and ATP5PF and ATP5MF and ATP5MC2 and ATP5ME and ATP5PB) or (NSF and ATP5PB and ATP5PD and ATP5MC1 and ATP5ME and ATP5MG and ATP5MF and ATP5PF) or (NSF and ATP5MF and ATP5PB and ATP5PD and ATP5PF and ATP5ME and ATP5MG and ATP5MC2) or (ATP5MG and NSF and ATP5PD and ATP5MF and ATP5PB and ATP5MC3 and ATP5PF and ATP5ME) or (ATP5MC3 and NSF and ATP5PD and ATP5PF and ATP5ME and ATP5PB and ATP5MG and ATP5MF) or (NSF and ATP5MF and ATP5PB and ATP5PD and ATP5PF and ATP5ME and ATP5MC3 and ATP5MG) or (NSF and ATP5MF and ATP5PD and ATP5ME and ATP5PB and ATP5MG and ATP5MC2 and ATP5PF) or (ATP5MG and NSF and ATP5MC1 and ATP5MF and ATP5PD and ATP5PF and ATP5ME and ATP5PB) or (ATP5MG and ATP5MC2 and NSF and ATP5PD and ATP5MF and ATP5PB and ATP5PF and ATP5ME) or (ATP5MG and NSF and ATP5PD and ATP5PB and ATP5MF and ATP5MC3 and ATP5PF and ATP5ME) or (ATP5MG and ATP5MC2 and NSF and ATP5PD and ATP5PB and ATP5PF and ATP5MF and ATP5ME) or (ATP5MC3 and NSF and ATP5PB and ATP5PD and ATP5ME and ATP5MG and ATP5MF and ATP5PF) or (ATP5MG and NSF and ATP5MC1 and ATP5PD and ATP5PB and ATP5MF and ATP5PF and ATP5ME) or (ATP5MG and NSF and ATP5MC1 and ATP5PD and ATP5MF and ATP5PB and ATP5PF and ATP5ME) or (ATP5MG and NSF and ATP5MC1 and ATP5PB and ATP5MF and ATP5PD and ATP5PF and ATP5ME) or (ATP5MG and NSF and ATP5PD and ATP5PB and ATP5MC2 and ATP5PF and ATP5MF and ATP5ME) or (NSF and ATP5PB and ATP5PF and ATP5PD and ATP5ME and ATP5MG and ATP5MC2 and ATP5MF) or (ATP5MC3 and ATP5MG and NSF and ATP5PD and ATP5MF and ATP5PF and ATP5ME and ATP5PB) or (ATP5MC3 and ATP5MG and NSF and ATP5PD and ATP5PB and ATP5MF and ATP5PF and ATP5ME) or (ATP5MG and NSF and ATP5PD and ATP5PF and ATP5PB and ATP5MF and ATP5ME and ATP5MC3) or (ATP5MC2 and NSF and ATP5PF and ATP5PB and ATP5PD and ATP5ME and ATP5MG and ATP5MF) or (NSF and ATP5MF and ATP5PD and ATP5MC1 and ATP5ME and ATP5PB and ATP5MG and ATP5PF) or (ATP5MG and NSF and ATP5MC1 and ATP5MF and ATP5PF and ATP5PB and ATP5PD and ATP5ME) or (NSF and ATP5PF and ATP5PB and ATP5PD and ATP5ME and ATP5MG and ATP5MC2 and ATP5MF) or (ATP5MG and NSF and ATP5MC1 and ATP5PD and ATP5MF and ATP5PF and ATP5ME and ATP5PB) or (ATP5MG and NSF and ATP5PD and ATP5PF and ATP5PB and ATP5MF and ATP5MC1 and ATP5ME) or (ATP5MG and NSF and ATP5MC1 and ATP5PD and ATP5MF and ATP5PB and ATP5PF and ATP5ME) or (ATP5MC3 and ATP5MG and NSF and ATP5PD and ATP5MF and ATP5PF and ATP5ME and ATP5PB) or (ATP5MC3 and ATP5MG and NSF and ATP5PD and ATP5PB and ATP5MF and ATP5PF and ATP5ME)or (ATP5MG and NSF and ATP5PD and ATP5PF and ATP5MF and ATP5MC3 and ATP5ME and ATP5PB) or (NSF and ATP5PB and ATP5PD and ATP5ME and ATP5MC3 and ATP5MG and ATP5MF and ATP5PF) or (ATP5MG and NSF and ATP5PD and ATP5MF and ATP5MC2 and ATP5PF and ATP5ME and ATP5PB) or (ATP5MG and NSF and ATP5MC1 and ATP5PD and ATP5MF and ATP5PB and ATP5PF and ATP5ME) or (ATP5MG and NSF and ATP5MC1 and ATP5PB and ATP5PD and ATP5MF and ATP5PF and ATP5ME) or (ATP5MG and NSF and ATP5PD and ATP5MF and ATP5PF and ATP5ME and ATP5MC3 and ATP5PB) or (ATP5MC3 and ATP5MG and NSF and ATP5PD and ATP5MF and ATP5PF and ATP5ME and ATP5PB) or (ATP5MC2 and NSF and ATP5MF and ATP5PB and ATP5PD and ATP5ME and ATP5MG and ATP5PF) or (NSF and ATP5PD and ATP5ME and ATP5PB and ATP5MG and ATP5MC2 and ATP5PF and ATP5MF) or (ATP5MG and NSF and ATP5PD and ATP5MF and ATP5PF and ATP5MC1 and ATP5ME and ATP5PB) or (ATP5MG and NSF and ATP5MC1 and ATP5PD and ATP5MF and ATP5PF and ATP5ME and ATP5PB) or (ATP5MG and NSF and ATP5PD and ATP5MF and ATP5PF and ATP5ME and ATP5MC3 and ATP5PB) or (ATP5MG and NSF and ATP5PD and ATP5MC2 and ATP5PB and ATP5MF and ATP5PF and ATP5ME) or (ATP5MC3 and NSF and ATP5PB and ATP5PF and ATP5PD and ATP5ME and ATP5MG and ATP5MF) or (ATP5MG and NSF and ATP5MC1 and ATP5PD and ATP5MF and ATP5PF and ATP5ME and ATP5PB) or (ATP5MC3 and NSF and ATP5PB and ATP5PD and ATP5PF and ATP5ME and ATP5MG and ATP5MF) or (ATP5MC2 and NSF and ATP5PD and ATP5ME and ATP5PB and ATP5MG and ATP5PF and ATP5MF) or (ATP5MG and NSF and ATP5PD and ATP5MF and ATP5PB and ATP5PF and ATP5ME and ATP5MC3) or (ATP5MG and NSF and ATP5PD and ATP5MF and ATP5MC2 and ATP5PF and ATP5ME and ATP5PB) or (ATP5MG and ATP5MC2 and NSF and ATP5PD and ATP5MF and ATP5PF and ATP5ME and ATP5PB) or (ATP5MG and NSF and ATP5PD and ATP5MF and ATP5PB and ATP5PF and ATP5MC1 and ATP5ME) or (NSF and ATP5PB and ATP5PD and ATP5PF and ATP5ME and ATP5MG and ATP5MF and ATP5MC3) or (ATP5MG and NSF and ATP5PD and ATP5PB and ATP5MF and ATP5PF and ATP5ME and ATP5MC3) or (ATP5MC2 and NSF and ATP5PF and ATP5PD and ATP5ME and ATP5PB and ATP5MG and ATP5MF) or (NSF and ATP5PB and ATP5PD and ATP5ME and ATP5MC3 and ATP5MG and ATP5PF and ATP5MF) or (ATP5MG and ATP5MC2 and NSF and ATP5PD and ATP5PB and ATP5MF and ATP5PF and ATP5ME) or (ATP5MG and ATP5MC2 and NSF and ATP5PD and ATP5MF and ATP5PB and ATP5PF and ATP5ME) or (ATP5MG and NSF and ATP5PD and ATP5PF and ATP5MF and ATP5MC1 and ATP5ME and ATP5PB) or (ATP5MG and NSF and ATP5MC1 and ATP5PD and ATP5MF and ATP5PF and ATP5ME and ATP5PB) or (ATP5MG and NSF and ATP5MC1 and ATP5MF and ATP5PB and ATP5PD and ATP5PF and ATP5ME) or (NSF and ATP5PB and ATP5PD and ATP5ME and ATP5MG and ATP5PF and ATP5MC3 and ATP5MF) or (ATP5MG and NSF and ATP5MC1 and ATP5PD and ATP5MF and ATP5PB and ATP5PF and ATP5ME) or (NSF and ATP5PD and ATP5ME and ATP5PB and ATP5MG and ATP5MC2 and ATP5PF and ATP5MF) or (ATP5MC3 and ATP5MG and NSF and ATP5PD and ATP5PF and ATP5PB and ATP5MF and ATP5ME) or (ATP5MG and NSF and ATP5MC1 and ATP5PB and ATP5MF and ATP5PD and ATP5PF and ATP5ME) or (NSF and ATP5PB and ATP5PD and ATP5PF and ATP5ME and ATP5MC3 and ATP5MG and ATP5MF) or (NSF and ATP5PF and ATP5PB and ATP5PD and ATP5MC1 and ATP5ME and ATP5MG and ATP5MF) or (ATP5MG and NSF and ATP5PD and ATP5MF and ATP5PB and ATP5PF and ATP5MC2 and ATP5ME) or (ATP5MG and NSF and ATP5PD and ATP5PF and ATP5MF and ATP5PB and ATP5MC3 and ATP5ME) or (ATP5MG and NSF and ATP5PD and ATP5MF and ATP5PB and ATP5PF and ATP5MC3 and ATP5ME) or (NSF and ATP5PD and ATP5PF and ATP5ME and ATP5PB and ATP5MG and ATP5MF and ATP5MC3) or (NSF and ATP5MF and ATP5PD and ATP5ME and ATP5PB and ATP5MG and ATP5MC2 and ATP5PF) or (NSF and ATP5MF and ATP5PF and ATP5PB and ATP5PD and ATP5ME and ATP5MG and ATP5MC3) or (NSF and ATP5PB and ATP5PD and ATP5ME and ATP5MG and ATP5MC2 and ATP5PF and ATP5MF) or (ATP5MC2 and NSF and ATP5MF and ATP5PB and ATP5PD and ATP5ME and ATP5MG and ATP5PF) or (ATP5MC3 and NSF and ATP5PB and ATP5PF and ATP5PD and ATP5ME and ATP5MG and ATP5MF) or (NSF and ATP5PB and ATP5PD and ATP5MC1 and ATP5ME and ATP5MG and ATP5MF and ATP5PF) or (ATP5MG and NSF and ATP5PD and ATP5PB and ATP5PF and ATP5MF and ATP5MC1 and ATP5ME) or (NSF and ATP5PB and ATP5PD and ATP5ME and ATP5MG and ATP5MC2 and ATP5MF and ATP5PF) or (NSF and ATP5MF and ATP5PB and ATP5PD and ATP5MC1 and ATP5ME and ATP5MG and ATP5PF) or (ATP5MG and NSF and ATP5PD and ATP5MF and ATP5PF and ATP5MC3 and ATP5ME and ATP5PB) or (NSF and ATP5PD and ATP5ME and ATP5PB and ATP5MG and ATP5MC2 and ATP5MF and ATP5PF) or (ATP5MG and NSF and ATP5PD and ATP5PB and ATP5PF and ATP5MF and ATP5MC1 and ATP5ME) or (ATP5MG and NSF and ATP5MC1 and ATP5MF and ATP5PB and ATP5PD and ATP5PF and ATP5ME) or (NSF and ATP5MF and ATP5PB and ATP5PD and ATP5ME and ATP5MG and ATP5PF and ATP5MC3) or (NSF and ATP5PB and ATP5PD and ATP5MC1 and ATP5ME and ATP5MG and ATP5MF and ATP5PF) or (ATP5MG and NSF and ATP5MC1 and ATP5MF and ATP5PF and ATP5PD and ATP5ME and ATP5PB) or (ATP5MG and NSF and ATP5PD and ATP5PB and ATP5MC2 and ATP5MF and ATP5PF and ATP5ME) or (NSF and ATP5PB and ATP5PD and ATP5PF and ATP5ME and ATP5MG and ATP5MF and ATP5MC3) or (ATP5MC2 and NSF and ATP5PF and ATP5PD and ATP5ME and ATP5PB and ATP5MG and ATP5MF) or (ATP5MG and NSF and ATP5MC1 and ATP5MF and ATP5PB and ATP5PD and ATP5PF and ATP5ME) or (NSF and ATP5PB and ATP5PD and ATP5ME and ATP5MC3 and ATP5MG and ATP5MF and ATP5PF) or (NSF and ATP5PB and ATP5PD and ATP5MC1 and ATP5ME and ATP5MG and ATP5PF and ATP5MF) or (ATP5MG and NSF and ATP5PD and ATP5MF and ATP5PF and ATP5ME and ATP5MC3 and ATP5PB) or (ATP5MG and NSF and ATP5PD and ATP5MC2 and ATP5MF and ATP5PF and ATP5ME and ATP5PB) or (ATP5MG and NSF and ATP5MC1 and ATP5PD and ATP5MF and ATP5PF and ATP5ME and ATP5PB) or (NSF and ATP5PB and ATP5PD and ATP5ME and ATP5MG and ATP5MC2 and ATP5MF and ATP5PF) or (NSF and ATP5MF and ATP5PF and ATP5PD and ATP5ME and ATP5MC3 and ATP5PB and ATP5MG) or (ATP5MC3 and NSF and ATP5PF and ATP5PB and ATP5PD and ATP5ME and ATP5MG and ATP5MF) or (NSF and ATP5PB and ATP5PD and ATP5ME and ATP5MG and ATP5PF and ATP5MC3 and ATP5MF) or (ATP5MC3 and NSF and ATP5PD and ATP5ME and ATP5PB and ATP5MG and ATP5PF and ATP5MF) or (ATP5MG and NSF and ATP5MC1 and ATP5PD and ATP5MF and ATP5PB and ATP5PF and ATP5ME) or (ATP5MG and ATP5MC2 and NSF and ATP5PD and ATP5PB and ATP5MF and ATP5PF and ATP5ME) or (ATP5MG and ATP5MC2 and NSF and ATP5PD and ATP5MF and ATP5PF and ATP5ME and ATP5PB) or (ATP5MC2 and NSF and ATP5PB and ATP5PD and ATP5ME and ATP5MG and ATP5PF and ATP5MF) or (NSF and ATP5MF and ATP5PF and ATP5PD and ATP5MC1 and ATP5ME and ATP5PB and ATP5MG) or (ATP5MG and NSF and ATP5PD and ATP5MF and ATP5PF and ATP5MC3 and ATP5ME and ATP5PB) or (ATP5MG and ATP5MC2 and NSF and ATP5PD and ATP5MF and ATP5PB and ATP5PF and ATP5ME) or (ATP5MG and ATP5MC2 and NSF and ATP5PD and ATP5PB and ATP5PF and ATP5MF and ATP5ME) or (ATP5MC3 and ATP5MG and NSF and ATP5PD and ATP5PB and ATP5MF and ATP5PF and ATP5ME) or (ATP5MC3 and NSF and ATP5MF and ATP5PB and ATP5PD and ATP5ME and ATP5MG and ATP5PF) or (NSF and ATP5PB and ATP5PD and ATP5ME and ATP5MC3 and ATP5MG and ATP5PF and ATP5MF) or (NSF and ATP5PF and ATP5PD and ATP5ME and ATP5PB and ATP5MG and ATP5MC3 and ATP5MF) or (ATP5MC2 and NSF and ATP5PD and ATP5PF and ATP5ME and ATP5PB and ATP5MG and ATP5MF) or (ATP5MG and NSF and ATP5PD and ATP5MF and ATP5PB and ATP5PF and ATP5MC3 and ATP5ME) or (NSF and ATP5MF and ATP5PB and ATP5PF and ATP5PD and ATP5ME and ATP5MG and ATP5MC3) or (NSF and ATP5PD and ATP5ME and ATP5PB and ATP5MG and ATP5PF and ATP5MC3 and ATP5MF) or (ATP5MG and NSF and ATP5PD and ATP5MF and ATP5PB and ATP5MC1 and ATP5PF and ATP5ME) or (ATP5MC2 and NSF and ATP5MF and ATP5PB and ATP5PD and ATP5ME and ATP5MG and ATP5PF) or (ATP5MG and NSF and ATP5PD and ATP5PB and ATP5MF and ATP5PF and ATP5ME and ATP5MC3) or (NSF and ATP5MF and ATP5PB and ATP5PD and ATP5ME and ATP5MG and ATP5MC2 and ATP5PF) or (NSF and ATP5PB and ATP5PD and ATP5ME and ATP5MG and ATP5MC3 and ATP5MF and ATP5PF) or (ATP5MG and NSF and ATP5PD and ATP5MF and ATP5MC2 and ATP5PB and ATP5PF and ATP5ME) or (ATP5MG and NSF and ATP5PD and ATP5PF and ATP5MF and ATP5MC1 and ATP5ME and ATP5PB) or (ATP5MG and NSF and ATP5MC1 and ATP5PD and ATP5PF and ATP5MF and ATP5PB and ATP5ME) or (NSF and ATP5MF and ATP5PD and ATP5PF and ATP5ME and ATP5MC3 and ATP5PB and ATP5MG) or (ATP5MG and NSF and ATP5MC1 and ATP5PD and ATP5MF and ATP5PB and ATP5PF and ATP5ME) or (ATP5MG and NSF and ATP5PD and ATP5MF and ATP5PB and ATP5PF and ATP5ME and ATP5MC3) or (NSF and ATP5PD and ATP5PF and ATP5ME and ATP5PB and ATP5MG and ATP5MC2 and ATP5MF) or (ATP5MC2 and NSF and ATP5MF and ATP5PD and ATP5ME and ATP5PB and ATP5MG and ATP5PF) or (ATP5MG and NSF and ATP5MC1 and ATP5MF and ATP5PB and ATP5PD and ATP5PF and ATP5ME) or (ATP5MC3 and NSF and ATP5PB and ATP5PD and ATP5ME and ATP5MG and ATP5PF and ATP5MF) or (ATP5MG and NSF and ATP5PD and ATP5PB and ATP5MF and ATP5PF and ATP5ME and ATP5MC3) or (ATP5MG and NSF and ATP5PD and ATP5MF and ATP5MC1 and ATP5PF and ATP5ME and ATP5PB) or (ATP5MG and ATP5MC2 and NSF and ATP5PD and ATP5MF and ATP5PB and ATP5PF and ATP5ME) or (ATP5MG and NSF and ATP5PD and ATP5MF and ATP5PF and ATP5ME and ATP5MC3 and ATP5PB) or (ATP5MC2 and NSF and ATP5PB and ATP5PD and ATP5ME and ATP5MG and ATP5MF and ATP5PF) or (ATP5MC3 and NSF and ATP5PB and ATP5PD and ATP5ME and ATP5MG and ATP5MF and ATP5PF) or (ATP5MC3 and NSF and ATP5MF and ATP5PD and ATP5ME and ATP5PB and ATP5MG and ATP5PF) or (ATP5MG and NSF and ATP5MC1 and ATP5PF and ATP5MF and ATP5PB and ATP5PD and ATP5ME) or (ATP5MG and NSF and ATP5MC1 and ATP5MF and ATP5PD and ATP5PF and ATP5ME and ATP5PB) or (NSF and ATP5MF and ATP5PF and ATP5PB and ATP5PD and ATP5ME and ATP5MC3 and ATP5MG) or (ATP5MG and NSF and ATP5MC1 and ATP5PD and ATP5PB and ATP5PF and ATP5MF and ATP5ME) or (NSF and ATP5PF and ATP5PB and ATP5PD and ATP5ME and ATP5MC3 and ATP5MG and ATP5MF) or (ATP5MG and NSF and ATP5PD and ATP5MC2 and ATP5PB and ATP5PF and ATP5MF and ATP5ME) or (ATP5MG and NSF and ATP5PD and ATP5MF and ATP5PB and ATP5PF and ATP5ME and ATP5MC3) or (ATP5MC3 and NSF and ATP5MF and ATP5PB and ATP5PD and ATP5PF and ATP5ME and ATP5MG) or (NSF and ATP5MF and ATP5PB and ATP5PF and ATP5PD and ATP5ME and ATP5MC3 and ATP5MG) or (ATP5MG and NSF and ATP5PD and ATP5MF and ATP5PB and ATP5PF and ATP5MC3 and ATP5ME) or (ATP5MC3 and ATP5MG and NSF and ATP5PD and ATP5PF and ATP5MF and ATP5ME and ATP5PB) or (ATP5MG and NSF and ATP5PD and ATP5PB and ATP5PF and ATP5MF and ATP5MC1 and ATP5ME) or (NSF and ATP5MF and ATP5PB and ATP5PD and ATP5ME and ATP5MG and ATP5PF and ATP5MC3) or (ATP5MG and NSF and ATP5MC1 and ATP5PD and ATP5PB and ATP5PF and ATP5MF and ATP5ME) or (NSF and ATP5PB and ATP5PD and ATP5PF and ATP5ME and ATP5MG and ATP5MC2 and ATP5MF) or (NSF and ATP5PD and ATP5PF and ATP5MC1 and ATP5ME and ATP5PB and ATP5MG and ATP5MF) or (NSF and ATP5PD and ATP5ME and ATP5PB and ATP5MG and ATP5MC2 and ATP5MF and ATP5PF) or (ATP5MC2 and NSF and ATP5PB and ATP5PD and ATP5ME and ATP5MG and ATP5MF and ATP5PF) or (ATP5MC3 and ATP5MG and NSF and ATP5PD and ATP5MF and ATP5PF and ATP5ME and ATP5PB) or (ATP5MG and NSF and ATP5MC1 and ATP5PB and ATP5PF and ATP5MF and ATP5PD and ATP5ME) or (ATP5MG and NSF and ATP5MC1 and ATP5PD and ATP5MF and ATP5PB and ATP5PF and ATP5ME) or (ATP5MG and NSF and ATP5PD and ATP5PB and ATP5PF and ATP5MF and ATP5MC3 and ATP5ME) or (NSF and ATP5PB and ATP5PD and ATP5ME and ATP5MG and ATP5MC2 and ATP5PF and ATP5MF) or (ATP5MG and NSF and ATP5PD and ATP5MF and ATP5MC2 and ATP5PF and ATP5ME and ATP5PB) or (NSF and ATP5MF and ATP5PB and ATP5PD and ATP5ME and ATP5MC3 and ATP5MG and ATP5PF) or (NSF and ATP5MF and ATP5PD and ATP5ME and ATP5MC3 and ATP5PB and ATP5MG and ATP5PF) or (NSF and ATP5MF and ATP5PF and ATP5PD and ATP5ME and ATP5PB and ATP5MG and ATP5MC3) or (ATP5MG and NSF and ATP5PD and ATP5PB and ATP5PF and ATP5MF and ATP5MC2 and ATP5ME) or (ATP5MC3 and NSF and ATP5PD and ATP5ME and ATP5PB and ATP5MG and ATP5MF and ATP5PF) or (ATP5MG and ATP5MC2 and NSF and ATP5PD and ATP5MF and ATP5PB and ATP5PF and ATP5ME) or (NSF and ATP5PB and ATP5PD and ATP5ME and ATP5MC3 and ATP5MG and ATP5MF and ATP5PF) or (ATP5MG and NSF and ATP5PD and ATP5MF and ATP5MC2 and ATP5PB and ATP5PF and ATP5ME) or (ATP5MC3 and ATP5MG and NSF and ATP5PD and ATP5PB and ATP5PF and ATP5MF and ATP5ME) or (ATP5MC3 and ATP5MG and NSF and ATP5PD and ATP5PF and ATP5MF and ATP5ME and ATP5PB) or (ATP5MG and NSF and ATP5PD and ATP5PB and ATP5MF and ATP5PF and ATP5MC1 and ATP5ME) or (NSF and ATP5PB and ATP5PD and ATP5PF and ATP5MC1 and ATP5ME and ATP5MG and ATP5MF) or (ATP5MC2 and NSF and ATP5PD and ATP5ME and ATP5PB and ATP5MG and ATP5MF and ATP5PF) or (ATP5MC2 and NSF and ATP5MF and ATP5PB and ATP5PD and ATP5ME and ATP5MG and ATP5PF) or (ATP5MG and NSF and ATP5PD and ATP5PB and ATP5MF and ATP5MC1 and ATP5PF and ATP5ME) or (ATP5MG and NSF and ATP5MC1 and ATP5MF and ATP5PB and ATP5PF and ATP5PD and ATP5ME) or (ATP5MC3 and ATP5MG and NSF and ATP5PD and ATP5PF and ATP5MF and ATP5PB and ATP5ME) or (NSF and ATP5PB and ATP5PD and ATP5ME and ATP5MG and ATP5MC2 and ATP5MF and ATP5PF)or (ATP5MC3 and ATP5MG and NSF and ATP5PD and ATP5PB and ATP5PF and ATP5MF and ATP5ME) or (ATP5MG and NSF and ATP5PD and ATP5MF and ATP5PF and ATP5ME and ATP5MC3 and ATP5PB) or (NSF and ATP5PB and ATP5PF and ATP5PD and ATP5MC1 and ATP5ME and ATP5MG and ATP5MF) or (ATP5MG and NSF and ATP5MC1 and ATP5PD and ATP5MF and ATP5PF and ATP5ME and ATP5PB) or (ATP5MG and NSF and ATP5PD and ATP5MF and ATP5PB and ATP5PF and ATP5MC1 and ATP5ME) or (NSF and ATP5MF and ATP5PB and ATP5PD and ATP5MC1 and ATP5ME and ATP5MG and ATP5PF) or (ATP5MG and ATP5MC2 and NSF and ATP5PD and ATP5PB and ATP5MF and ATP5PF and ATP5ME)) and (ATP5PO and ATP5MGL and DMAC2L)

6. NADH2_u10mi
   NADH [mitochondrion] + 5 Hydrogen Ion [mitochondrion] + Ubiquinone-1 [mitochondrion] → NAD [mitochondrion] + QH2 [mitochondrion] + 4 Hydrogen Ion [compartment i]
   Genes: (NDUFB9 and NDUFS2 and NDUFS1 and NDUFA6 and NDUFA12 and NDUFB3 and NDUFB4 and NDUFS6 and NDUFC2 and NDUFA3 and NDUFA1 and NDUFS7 and NDUFS8 and NDUFB6 and NDUFC1 and NDUFA10 and NDUFS5 and NDUFB10 and MT-ND3 and TUSC3 and NDUFS3 and MT-ND6 and MT-ND4L and NDUFB1 and NDUFA7 and NDUFV1 and NDUFA5 and MT-ND4 and COXFA4 and NDUFA13 and NDUFB8 and NDUFA9 and NDUFA11 and NDUFB5 and NDUFS4 and NDUFB7 and MT-ND2 and NDUFA2 and NDUFA8 and NDUFB2 and MT-ND1 and NDUFV3 and NDUFAB1 and NDUFV2 and MT-ND5) or (NDUFB9 and NDUFS2 and NDUFS1 and NDUFA12 and NDUFA6 and NDUFB3 and NDUFB4 and NDUFS6 and NDUFA3 and NDUFC2 and NDUFA1 and NDUFS7 and NDUFS8 and TUSC3 and NDUFC1 and NDUFV3 and NDUFA10 and NDUFS5 and NDUFB10 and MT-ND3 and NDUFS3 and MT-ND6 and NDUFB6 and MT-ND4L and NDUFB1 and NDUFA7 and NDUFA5 and NDUFV1 and MT-ND4 and COXFA4 and NDUFA13 and NDUFB8 and NDUFA9 and NDUFA11 and NDUFB5 and NDUFS4 and MT-ND2 and NDUFB7 and NDUFA2 and NDUFA8 and NDUFB2 and NDUFAB1 and MT-ND1 and MT-ND5 and NDUFV2) or (NDUFB9 and NDUFS2 and NDUFS1 and NDUFA12 and NDUFA6 and NDUFB3 and NDUFB4 and NDUFS6 and NDUFC2 and NDUFA3 and NDUFS7 and NDUFA1 and NDUFS8 and TUSC3 and NDUFB6 and NDUFC1 and NDUFA10 and NDUFS5 and NDUFB10 and MT-ND3 and NDUFS3 and MT-ND6 and MT-ND4L and NDUFB1 and NDUFA7 and NDUFA5 and NDUFV1 and MT-ND4 and COXFA4 and NDUFA13 and NDUFB8 and NDUFA9 and NDUFB5 and NDUFA11 and NDUFS4 and MT-ND2 and NDUFB7 and NDUFA2 and NDUFA8 and NDUFB2 and NDUFV3 and NDUFAB1 and MT-ND1 and MT-ND5 and NDUFV2) or (NDUFB9 and NDUFS2 and NDUFS1 and NDUFA6 and NDUFA12 and NDUFB3 and NDUFB4 and NDUFS6 and NDUFC2 and NDUFA3 and NDUFS7 and NDUFA1 and NDUFS8 and NDUFC1 and NDUFA10 and NDUFS5 and MT-ND3 and NDUFB10 and NDUFS3 and TUSC3 and MT-ND6 and NDUFB6 and MT-ND4L and NDUFB1 and NDUFA7 and NDUFV1 and NDUFA5 and MT-ND4 and COXFA4 and NDUFA13 and NDUFB8 and NDUFA9 and NDUFB5 and NDUFA11 and NDUFS4 and NDUFB7 and MT-ND2 and NDUFA2 and NDUFA8 and NDUFB2 and NDUFAB1 and MT-ND1 and NDUFV3 and NDUFV2 and MT-ND5) or (NDUFB9 and NDUFS2 and NDUFS1 and NDUFA12 and NDUFA6 and NDUFB3 and NDUFB4 and NDUFS6 and NDUFA3 and NDUFC2 and NDUFA1 and NDUFS7 and NDUFS8 and NDUFC1 and NDUFV3 and NDUFA10 and NDUFS5 and NDUFB10 and MT-ND3 and NDUFS3 and TUSC3 and MT-ND6 and MT-ND4L and NDUFB6 and NDUFB1 and NDUFA7 and NDUFV1 and NDUFA5 and MT-ND4 and COXFA4 and NDUFA13 and NDUFB8 and NDUFA9 and NDUFA11 and NDUFB5 and NDUFS4 and NDUFB7 and MT-ND2 and NDUFA2 and NDUFA8 and NDUFB2 and NDUFAB1 and MT-ND1 and MT-ND5 and NDUFV2) or (NDUFB9 and NDUFS2 and NDUFS1 and NDUFA12 and NDUFA6 and NDUFB3 and NDUFB4 and NDUFS6 and NDUFA3 and NDUFC2 and NDUFS7 and NDUFA1 and NDUFS8 and NDUFB6 and NDUFC1 and NDUFV3 and NDUFA10 and NDUFS5 and MT-ND3 and NDUFB10 and NDUFS3 and TUSC3 and MT-ND6 and MT-ND4L and NDUFB1 and NDUFA7 and NDUFV1 and NDUFA5 and MT-ND4 and COXFA4 and NDUFA13 and NDUFB8 and NDUFA9 and NDUFA11 and NDUFB5 and NDUFS4 and NDUFB7 and MT-ND2 and NDUFA2 and NDUFA8 and NDUFB2 and MT-ND1 and NDUFAB1 and NDUFV2 and MT-ND5) or (NDUFB9 and NDUFS2 and NDUFS1 and NDUFA6 and NDUFA12 and NDUFB3 and NDUFB4 and NDUFS6 and NDUFC2 and NDUFA3 and NDUFA1 and NDUFS7 and NDUFS8 and TUSC3 and NDUFC1 and NDUFA10 and NDUFS5 and MT-ND3 and NDUFB10 and NDUFS3 and MT-ND6 and NDUFB6 and MT-ND4L and NDUFB1 and NDUFA7 and NDUFV1 and NDUFA5 and MT-ND4 and COXFA4 and NDUFA13 and NDUFB8 and NDUFA9 and NDUFB5 and NDUFA11 and NDUFS4 and NDUFB7 and MT-ND2 and NDUFA2 and NDUFA8 and NDUFB2 and MT-ND1 and NDUFV3 and NDUFAB1 and MT-ND5 and NDUFV2) or (NDUFB9 and NDUFS2 and NDUFS1 and NDUFA6 and NDUFA12 and NDUFB3 and NDUFB4 and NDUFS6 and NDUFC2 and NDUFA3 and NDUFS7 and NDUFA1 and NDUFS8 and TUSC3 and NDUFB6 and NDUFC1 and NDUFV3 and NDUFA10 and NDUFS5 and MT-ND3 and NDUFB10 and NDUFS3 and MT-ND6 and MT-ND4L and NDUFB1 and NDUFA7 and NDUFA5 and NDUFV1 and MT-ND4 and COXFA4 and NDUFA13 and NDUFB8 and NDUFA9 and NDUFB5 and NDUFA11 and NDUFS4 and NDUFB7 and MT-ND2 and NDUFA2 and NDUFA8 and NDUFB2 and NDUFAB1 and MT-ND1 and MT-ND5 and NDUFV2 and NDUFB11)

7. CYOOm2i
   8 Hydrogen Ion [mitochondrion] + Oxygen [mitochondrion] + 4 Ferrocytochrome C [mitochondrion] → 2 Water [mitochondrion] + 4 Ferricytochrome C [mitochondrion] + 4 Hydrogen Ion [compartment i]
   Genes: (UQCRC1 and UQCRH and MT-CYB and UQCR11 and UQCR10 and UQCRC2 and CYC1 and UQCRFS1 and UQCRQ and UQCRB and COX6A1 and COX7A2 and COX6B1 and COX7C and COX4I1 and COX7B and COX5B and COX6A2 and COX6C and COX7B2 and COX8A and COX5A and COX8C) or (UQCRC1 and UQCRH and UQCR10 and UQCR11 and MT-CYB and UQCRC2 and UQCRFS1 and CYC1 and UQCRQ and UQCRB and COX6A1 and COX7A2 and COX6B1 and COX7C and COX4I1 and COX7B and COX5B and COX6A2 and COX6C and COX7B2 and COX8A and COX5A and COX8C)

8. Inorganic Diphosphatase, EC 3.6.1.1
   Water + Pyrophosphate → Hydrogen Ion + 2 Phosphate  (cytosol)

9. Inorganic Diphosphatase, EC 3.6.1.1
   Water + Pyrophosphate → Hydrogen Ion + 2 Phosphate  (mitochondrion)
   Genes: PPA2 or PPA2 or PPA2 or PPA2

10. Sn-Glycerol-3-Phosphate: (Acceptor) 2-Oxidoreductase
   Ubiquinone-1 [mitochondrion] + Glycerol 3-phosphate [cytosol] → QH2 [mitochondrion] + Dihydroxyacetone phosphate [cytosol]
   Genes: GPD2 Closed in the default model.

11. Inorganic Diphosphatase, EC 3.6.1.1
   Water + Pyrophosphate → Hydrogen Ion + 2 Phosphate  (mitochondrion)
   Genes: PPA2 or PPA2 or PPA2 or PPA2

12. "Ubiquinol-6 Cytochrome C Reductase, Complex Iii"
   2 Hydrogen Ion [mitochondrion] + 2 Ferricytochrome C [mitochondrion] + QH2 [mitochondrion] → Ubiquinone-1 [mitochondrion] + 2 Ferrocytochrome C [mitochondrion] + 4 Hydrogen Ion [compartment i]
   Genes: (UQCRC1 and UQCRH and MT-CYB and UQCR10 and UQCR11 and UQCRC2 and UQCRFS1 and CYC1 and UQCRQ and UQCRB) or (UQCRC1 and UQCRH and MT-CYB and UQCR10 and UQCR11 and UQCRC2 and CYC1 and UQCRFS1 and UQCRQ and UQCRB)

13. "Cytochrome C Oxidase, Mitochondrial Complex Iv"
   Oxygen [mitochondrion] + 7.92 Hydrogen Ion [mitochondrion] + 4 Ferrocytochrome C [mitochondrion] → 1.96 Water [mitochondrion] + 4 Ferricytochrome C [mitochondrion] + 0.02 Superoxide [mitochondrion] + 4 Hydrogen Ion [compartment i]
   Genes: COX8A and COX7A2 and COX5B and COX4I1 and COX8C and COX7A2L and COX7C and MT-CO1 and COX7B and COX6A2 and COX6C and MT-CO2 and COX5A and COX6B2 and MT-CO3 and COX7B2 and COX7A1 and COX6B1 and COX4I2 and COX6A1

Subsystem: Oxidative phosphorylation